One subsystem of AGORA2 Bifidobacterium animalis lactis V9, a genome-scale metabolic model of Bifidobacterium animalis lactis V9, version 2.01: 134 reactions and 99 genes.

reaction | equation | compartment | EC | gene rule | PMID
Demand for ATP, Cytosolic | ATP + H2O -> ADP + H+ + phosphate | cytosol | - | - | -
DNA replication | -> DNA replication | cytosol | - | 573236.5.peg.6 and 573236.5.peg.5 and 573236.5.peg.603 and 573236.5.peg.771 and (573236.5.peg.1294 or 573236.5.peg.1242) and (573236.5.peg.1501 or 573236.5.peg.547) and 573236.5.peg.231 and 573236.5.peg.1111 and 573236.5.peg.229 and 573236.5.peg.1 and 573236.5.peg.217 and 573236.5.peg.953 and 573236.5.peg.2 and 573236.5.peg.650 and 573236.5.peg.714 and 573236.5.peg.1104 | -
Protein biosynthesis | -> Protein biosynthesis | cytosol | - | 573236.5.peg.450 and 573236.5.peg.413 and 573236.5.peg.414 and 573236.5.peg.410 and 573236.5.peg.400 and 573236.5.peg.1500 and 573236.5.peg.283 and 573236.5.peg.411 and 573236.5.peg.402 and 573236.5.peg.401 and (573236.5.peg.535 or 573236.5.peg.520) and 573236.5.peg.837 and 573236.5.peg.72 and 573236.5.peg.734 and 573236.5.peg.314 and 573236.5.peg.634 and 573236.5.peg.406 and 573236.5.peg.768 and 573236.5.peg.785 and 573236.5.peg.422 and 573236.5.peg.733 and 573236.5.peg.1479 and 573236.5.peg.746 and 573236.5.peg.508 and 573236.5.peg.416 and 573236.5.peg.651 and 573236.5.peg.685 and 573236.5.peg.389 and 573236.5.peg.403 and 573236.5.peg.1631 and 573236.5.peg.390 and 573236.5.peg.366 and 573236.5.peg.270 and 573236.5.peg.1171 and 573236.5.peg.1170 and 573236.5.peg.290 and 573236.5.peg.437 and 573236.5.peg.421 and 573236.5.peg.399 and 573236.5.peg.1502 and 573236.5.peg.407 and 573236.5.peg.408 and 573236.5.peg.1304 and 573236.5.peg.633 and 573236.5.peg.1544 and 573236.5.peg.404 and 573236.5.peg.409 and 573236.5.peg.412 and 573236.5.peg.1478 and 573236.5.peg.415 and 573236.5.peg.686 and 573236.5.peg.947 and 573236.5.peg.244 and 573236.5.peg.1470 and 573236.5.peg.1480 and 573236.5.peg.323 and 573236.5.peg.335 and 573236.5.peg.398 and 573236.5.peg.405 and 573236.5.peg.903 and 573236.5.peg.952 and 573236.5.peg.1499 and 573236.5.peg.367 and 573236.5.peg.1428 and 573236.5.peg.397 and 573236.5.peg.305 and 573236.5.peg.420 and 573236.5.peg.378 and 573236.5.peg.278 and 573236.5.peg.424 and 573236.5.peg.315 | -
RNA transcription | -> RNA transcription | cytosol | - | 573236.5.peg.1618 and 573236.5.peg.1112 and 573236.5.peg.1630 and 573236.5.peg.423 and 573236.5.peg.275 and 573236.5.peg.1356 and 573236.5.peg.289 and 573236.5.peg.1357 and 573236.5.peg.427 | -
Boundary reactions, cytosol, leaves the system: glycolaldehyde; cardiolipin (tetraoctadecanoyl, n-C18:0); cardiolipin (14-methyl-hexadecanoyl, anteiso-C17); cardiolipin (15-methyl-hexadecanoyl, iso-C17); KDO(2)-lipid IV(A) with laurate; teichuronic acid (GlcA + GalNac, 45 repeating unit).
Boundary reactions, cytosol, both ways: 4,5-dihydroxy-2,3-pentanedione; Produced biomass; Peptidoglycan polymer (n-1 subunits).
Boundary reactions, extracellular space, both ways: 4-Aminobenzoate; 5-Methyltetrahydrofolate; chenodeoxycholate; lithocholate; taurolithocholate; L-cysteate(1-); Glycodeoxycholic Acid; Acetate; Acetaldehyde; L-alanyl-L-aspartate; L-alanyl-L-glutamine; L-alanyl-L-glutamate; L-alanylglycine; L-alanyl-L-histidine; L-alanyl-L-leucine; L-alanyl-L-threonine; L-arabinose; Arabinotriose; L-arginine; L-asparagine; Biotin; butanesulfonate; calcium(2+); Cadmium; L-cysteinylglycine; Cholate; Chloride; Carbon dioxide; Co2+; Cu2+; deoxycholic acid; Dextrin; glycochenodeoxycholate; ethanesulfonate; Ethanol; Fe2+; Fe3+; Folate; Formate; Fumarate; D-Galactosamine; glycocholate; D-glucose; L-glutamine; Glycine; Glycyl-L-asparagine; Glycyl-L-aspartate; Glycerol; Gly-Cys; Glycyl-L-glutamine; Glycyl-L-glutamate; Glycylleucine; Glycyl-L-methionine; Glycylphenylalanine; Glycylproline; Glycyl-L-tyrosine; proton; Water; hexanesulfonate; Hg2+; L-histidine; Hypoxanthine; L-isoleucine; Isethionic acid; potassium; L-lactate; Lactose; L-leucine; L-lysine; Maltose; Maltohexaose; maltotriose; mannotriose (beta-1,4); Melibiose; D-Methionine; L-methionine; L-methionyl-L-alanine; L-Methionine Sulfoxide; magnesium; Mn2+; 3-(n-Morpholino)Propanesulfonic Acid; Menaquinone 7; methanesulfonate; Sodium; Nicotinate; Ammonium; O2; octadecanoate (n-C18:0); Ornithine; Lead; L-phenylalanine; Protoheme; hydrogenphosphate; (R)-Pantothenate; Pyridoxamine; Pyridoxal; Pyridoxine; Raffinose; D-ribose; Riboflavin; Siroheme; sulfate; Spermidine; Stachyose; Succinate; Sucrose; sulfoacetate; Taurine; taurocholate; taurochenodeoxycholate; Taurodeoxycholic acid; 5,6,7,8-Tetrahydrofolate; Thiamin; L-tryptophan; L-tyrosine; Urea; Uridine; L-valine; Xanthine; aldehydo-D-xylose; Zinc.

Subsystem: Exchange/demand reaction